De Novo Purine Biosynthesis in an organism or community that the file does not name
Subsystem of 2015_07_29_model (marichards/methanococcus), a genome-scale metabolic model of an organism or community that the file does not name. It holds 12 reactions and 12 genes.

1. IMP 1,2-hydrolase (decyclizing) (rxn00832_c0), EC 3.5.4.10
   H2O + IMP ⇌ FAICAR  (cytosol)
   Genes: mmp1373 or mmp1310

2. Formyl-H4MPT AICAR Formyltransferase (FH4MPTAf)
   AICAR + 5-Formyl-H4MPT ⇌ H4MPT + FAICAR  (cytosol)

3. N6-(1,2-Dicarboxyethyl)AMP AMP-lyase (rxn00800_c0), EC 4.3.2.2
   Adenylosuccinate ⇌ Fumarate + AMP  (cytosol)
   Genes: mmp0971

4. 1-(5'-Phosphoribosyl)-5-amino-4-(N-succinocarboxamide)-imidazole (rxn03136_c0), EC 4.3.2.2
   SAICAR ⇌ Fumarate + AICAR  (cytosol)
   Genes: mmp0971

5. 5-Phosphoribosylamine:pyrophosphate phosphoribosyltransferase (rxn00790_c0), EC 2.4.2.14
   H2O + L-Glutamine + PRPP → PPi + L-Glutamate + 5-Phosphoribosylamine  (cytosol)
   Genes: mmp1146

6. 5-Phospho-D-ribosylamine:glycine ligase (ADP-forming) (rxn02895_c0), EC 6.3.4.13
   ATP + Glycine + 5-Phosphoribosylamine → H + Phosphate + ADP + GAR  (cytosol)
   Genes: mmp0392

7. glycinamide ribonucleotide transformylase (rxn04783_c0), EC 2.1.2.-
   Formate + ATP + GAR → H + Phosphate + ADP + N-Formyl-GAR  (cytosol)
   Genes: mmp0123

8. 5'-Phosphoribosylformylglycinamide:L-glutamine amido-ligase (rxn03084_c0), EC 6.3.5.3
   H2O + ATP + L-Glutamine + N-Formyl-GAR → H + Phosphate + ADP + 5'-Phosphoribosylformylglycinamidine + L-Glutamate  (cytosol)
   Genes: mmp0178 and (mmp0179 or mmp0882) and mmp0179

9. 2-(Formamido)-N1-(5-phosphoribosyl)acetamidine cyclo-ligase (rxn02937_c0), EC 6.3.3.1
   ATP + 5'-Phosphoribosylformylglycinamidine ⇌ H + Phosphate + ADP + AIR  (cytosol)
   Genes: mmp1254 or mmp0882

10. NCAIR synthetase and NCAIR mutase (rxn05229_c0)
   ATP + AIR + H2CO3 → H + Phosphate + 5'-Phosphoribosyl-4-carboxy-5-aminoimidazole + ADP  (cytosol)
   Genes: mmp0282

11. 1-(5-Phosphoribosyl)-5-amino-4-carboxyimidazole:L-aspartate ligase (rxn03147_c0), EC 6.3.2.6
   5'-Phosphoribosyl-4-carboxy-5-aminoimidazole + ATP + L-Aspartate ⇌ 2 H + Phosphate + ADP + SAICAR  (cytosol)
   Genes: mmp0540

12. 1-(5-Phospho-D-ribosyl)-5-amino-4-imidazolecarboxylate carboxy-lyase (rxn02938_c0), EC 4.1.1.21
   H + 5'-Phosphoribosyl-4-carboxy-5-aminoimidazole → CO2 + AIR  (cytosol)
   Genes: mmp0282